Keratan sulfate degradation in an organism or community that the file does not name
Subsystem of RECON4_modified (SysBioChalmers/EnzymeConstrained_humanModels), a genome-scale metabolic model of an organism or community that the file does not name. It holds 76 reactions and 13 genes.

reaction | equation | compartment | EC | gene rule | PMID
HMR_7373 | H2O + keratan sulfate I → 6-deoxy-L-galactose + keratan sulfate I, degradation product 1 | extracellular | 3.2.1.51 | FUCA2 or FUCA1 | -
HMR_7375 | H2O + keratan sulfate I → 6-deoxy-L-galactose + keratan sulfate I, degradation product 1 | lysosome | 3.2.1.51 | FUCA2 or FUCA1 | -
HMR_7376 | H2O + keratan sulfate I, degradation product 1 → L-asparagine + keratan sulfate I, degradation product 2 | lysosome | 3.5.1.26 | AGA | -
HMR_7377 | H2O + keratan sulfate I, degradation product 2 → keratan sulfate I, degradation product 3 + N-acetylglucosamine | lysosome | 3.2.1.96 | ENGASE | -
HMR_7378 | H2O + keratan sulfate I, degradation product 3 → keratan sulfate I, degradation product 4 + N-acetylneuraminate | lysosome | 3.1.6.4, 3.2.1.18, 3.2.1.23, 3.4.16.5 | CTSA or GALNS or GLB1 or NEU1 | -
HMR_7379 | H2O + keratan sulfate I, degradation product 4 → keratan sulfate I, degradation product 5 + sulfate | lysosome | 3.1.6.4, 3.2.1.18, 3.2.1.23, 3.4.16.5 | CTSA or GALNS or GLB1 or NEU1 | -
HMR_7380 | 2 H2O + keratan sulfate I, degradation product 5 → 2 galactose + keratan sulfate I, degradation product 6 | lysosome | 3.1.6.4, 3.2.1.18, 3.2.1.23, 3.4.16.5 | CTSA or GALNS or GLB1 or NEU1 | -
HMR_7381 | H2O + keratan sulfate I, degradation product 6 → keratan sulfate I, degradation product 7 + sulfate | lysosome | 3.1.6.14 | GNS | -
HMR_7383 | 2 H2O + keratan sulfate I, degradation product 7 → keratan sulfate I, degradation product 8 + 2 N-acetylglucosamine | lysosome | 3.2.1.52 | HEXB or HEXDC or HEXA | -
HMR_7384 | H2O + keratan sulfate I, degradation product 8 → galactose + keratan sulfate I, degradation product 9 | lysosome | 3.1.6.4, 3.2.1.18, 3.2.1.23, 3.4.16.5 | CTSA or GALNS or GLB1 or NEU1 | -
HMR_7385 | H2O + keratan sulfate I, degradation product 9 → keratan sulfate I, degradation product 10 + sulfate | lysosome | 3.1.6.14 | GNS | -
HMR_7386 | H2O + keratan sulfate I, degradation product 10 → keratan sulfate I, degradation product 11 + N-acetylglucosamine | lysosome | 3.2.1.52 | HEXB or HEXDC or HEXA | -
HMR_7388 | H2O + keratan sulfate I, degradation product 11 → galactose + keratan sulfate I, degradation product 12 | lysosome | 3.1.6.4, 3.2.1.18, 3.2.1.23, 3.4.16.5 | CTSA or GALNS or GLB1 or NEU1 | -
HMR_7389 | H2O + keratan sulfate I, degradation product 12 → keratan sulfate I, degradation product 13 + sulfate | lysosome | 3.1.6.14 | GNS | -
HMR_7390 | H2O + keratan sulfate I, degradation product 13 → keratan sulfate I, degradation product 14 + N-acetylglucosamine | lysosome | 3.2.1.52 | HEXB or HEXDC or HEXA | -
HMR_7392 | H2O + keratan sulfate I, degradation product 14 → galactose + keratan sulfate I, degradation product 15 | lysosome | 3.1.6.4, 3.2.1.18, 3.2.1.23, 3.4.16.5 | CTSA or GALNS or GLB1 or NEU1 | -
HMR_7393 | H2O + keratan sulfate I, degradation product 15 → keratan sulfate I, degradation product 16 + sulfate | lysosome | 3.1.6.14 | GNS | -
HMR_7394 | H2O + keratan sulfate I, degradation product 16 → keratan sulfate I, degradation product 17 + N-acetylglucosamine | lysosome | 3.2.1.52 | HEXB or HEXDC or HEXA | -
HMR_7396 | H2O + keratan sulfate I, degradation product 17 → galactose + keratan sulfate I, degradation product 18 | lysosome | 3.1.6.4, 3.2.1.18, 3.2.1.23, 3.4.16.5 | CTSA or GALNS or GLB1 or NEU1 | -
HMR_7397 | H2O + keratan sulfate I, degradation product 18 → keratan sulfate I, degradation product 19 + sulfate | lysosome | 3.1.6.14 | GNS | -
HMR_7399 | H2O + keratan sulfate I, degradation product 19 → keratan sulfate I, degradation product 20 + N-acetylglucosamine | lysosome | 3.2.1.52 | HEXB or HEXDC or HEXA | -
HMR_7400 | H2O + keratan sulfate I, degradation product 20 → galactose + keratan sulfate I, degradation product 21 | lysosome | 3.1.6.4, 3.2.1.18, 3.2.1.23, 3.4.16.5 | CTSA or GALNS or GLB1 or NEU1 | -
HMR_7401 | H2O + keratan sulfate I, degradation product 21 → keratan sulfate I, degradation product 22 + sulfate | lysosome | 3.1.6.14 | GNS | -
HMR_7402 | H2O + keratan sulfate I, degradation product 22 → keratan sulfate I, degradation product 23 + N-acetylglucosamine | lysosome | 3.2.1.52 | HEXB or HEXDC or HEXA | -
HMR_7404 | H2O + keratan sulfate I, degradation product 23 → galactose + keratan sulfate I, degradation product 24 | lysosome | 3.1.6.4, 3.2.1.18, 3.2.1.23, 3.4.16.5 | CTSA or GALNS or GLB1 or NEU1 | -
HMR_7405 | H2O + keratan sulfate I, degradation product 24 → keratan sulfate I, degradation product 25 + sulfate | lysosome | 3.1.6.14 | GNS | -
HMR_7406 | H2O + keratan sulfate I, degradation product 25 → keratan sulfate I, degradation product 26 + N-acetylglucosamine | lysosome | 3.2.1.52 | HEXB or HEXDC or HEXA | -
HMR_7408 | H2O + keratan sulfate I, degradation product 26 → galactose + keratan sulfate I, degradation product 27 | lysosome | 3.1.6.4, 3.2.1.18, 3.2.1.23, 3.4.16.5 | CTSA or GALNS or GLB1 or NEU1 | -
HMR_7409 | H2O + keratan sulfate I, degradation product 27 → keratan sulfate I, degradation product 28 + sulfate | lysosome | 3.1.6.14 | GNS | -
HMR_7410 | H2O + keratan sulfate I, degradation product 28 → keratan sulfate I, degradation product 29 + N-acetylglucosamine | lysosome | 3.2.1.52 | HEXB or HEXDC or HEXA | -
HMR_7412 | H2O + keratan sulfate I, degradation product 29 → galactose + keratan sulfate I, degradation product 30 | lysosome | 3.1.6.4, 3.2.1.18, 3.2.1.23, 3.4.16.5 | CTSA or GALNS or GLB1 or NEU1 | -
HMR_7413 | H2O + keratan sulfate I, degradation product 30 → keratan sulfate I, degradation product 31 + sulfate | lysosome | 3.1.6.14 | GNS | -
HMR_7414 | H2O + keratan sulfate I, degradation product 31 → keratan sulfate I, degradation product 32 + N-acetylglucosamine | lysosome | 3.2.1.52 | HEXB or HEXDC or HEXA | -
HMR_7416 | H2O + keratan sulfate I, degradation product 32 → galactose + keratan sulfate I, degradation product 33 | lysosome | 3.1.6.4, 3.2.1.18, 3.2.1.23, 3.4.16.5 | CTSA or GALNS or GLB1 or NEU1 | -
HMR_7417 | H2O + keratan sulfate I, degradation product 33 → keratan sulfate I, degradation product 34 + sulfate | lysosome | 3.1.6.14 | GNS | -
HMR_7419 | H2O + keratan sulfate I, degradation product 34 → keratan sulfate I, degradation product 35 + N-acetylglucosamine | lysosome | 3.2.1.52 | HEXB or HEXDC or HEXA | -
HMR_7420 | H2O + keratan sulfate I, degradation product 35 → galactose + keratan sulfate I, degradation product 36 | lysosome | 3.1.6.4, 3.2.1.18, 3.2.1.23, 3.4.16.5 | CTSA or GALNS or GLB1 or NEU1 | -
HMR_7421 | H2O + keratan sulfate I, degradation product 36 → keratan sulfate I, degradation product 37 + sulfate | lysosome | 3.1.6.14 | GNS | -
HMR_7422 | H2O + keratan sulfate I, degradation product 37 → keratan sulfate I, degradation product 38 + N-acetylglucosamine | lysosome | 3.2.1.52 | HEXB or HEXDC or HEXA | -
HMR_7424 | H2O + keratan sulfate I, degradation product 38 → galactose + keratan sulfate I, degradation product 39 | lysosome | 3.1.6.4, 3.2.1.18, 3.2.1.23, 3.4.16.5 | CTSA or GALNS or GLB1 or NEU1 | -
HMR_7425 | H2O + keratan sulfate I, degradation product 39 → keratan sulfate I, degradation product 40 + N-acetylglucosamine | lysosome | 3.2.1.52 | HEXB or HEXDC or HEXA | -
HMR_7426 | H2O + keratan sulfate I, degradation product 40 → galactose + keratan sulfate I, degradation product 41 | lysosome | 3.1.6.4, 3.2.1.18, 3.2.1.23, 3.4.16.5 | CTSA or GALNS or GLB1 or NEU1 | -
HMR_7427 | H2O + keratan sulfate I, degradation product 41 → (alpha-D-mannosyl)2-beta-D-mannosyl-N-acetylglucosamine + N-acetylglucosamine | lysosome | 3.2.1.52 | HEXB or HEXDC or HEXA | -
HMR_7423 | 2 H2O + keratan sulfate I, degradation product 36 → keratan sulfate I, degradation product 38 + N-acetylglucosamine + sulfate | lysosome | 3.2.1.52 | HEXB or HEXDC or HEXA | -
HMR_7418 | 2 H2O + keratan sulfate I, degradation product 33 → keratan sulfate I, degradation product 35 + N-acetylglucosamine + sulfate | lysosome | 3.2.1.52 | HEXB or HEXDC or HEXA | -
HMR_7415 | 2 H2O + keratan sulfate I, degradation product 30 → keratan sulfate I, degradation product 32 + N-acetylglucosamine + sulfate | lysosome | 3.2.1.52 | HEXB or HEXDC or HEXA | -
HMR_7411 | 2 H2O + keratan sulfate I, degradation product 27 → keratan sulfate I, degradation product 29 + N-acetylglucosamine + sulfate | lysosome | 3.2.1.52 | HEXB or HEXDC or HEXA | -
HMR_7407 | 2 H2O + keratan sulfate I, degradation product 24 → keratan sulfate I, degradation product 26 + N-acetylglucosamine + sulfate | lysosome | 3.2.1.52 | HEXB or HEXDC or HEXA | -
HMR_7403 | 2 H2O + keratan sulfate I, degradation product 21 → keratan sulfate I, degradation product 23 + N-acetylglucosamine + sulfate | lysosome | 3.2.1.52 | HEXB or HEXDC or HEXA | -
HMR_7398 | 2 H2O + keratan sulfate I, degradation product 18 → keratan sulfate I, degradation product 20 + N-acetylglucosamine + sulfate | lysosome | 3.2.1.52 | HEXB or HEXDC or HEXA | -
HMR_7395 | 2 H2O + keratan sulfate I, degradation product 15 → keratan sulfate I, degradation product 17 + N-acetylglucosamine + sulfate | lysosome | 3.2.1.52 | HEXB or HEXDC or HEXA | -
HMR_7391 | 2 H2O + keratan sulfate I, degradation product 12 → keratan sulfate I, degradation product 14 + N-acetylglucosamine + sulfate | lysosome | 3.2.1.52 | HEXB or HEXDC or HEXA | -
HMR_7387 | 2 H2O + keratan sulfate I, degradation product 9 → keratan sulfate I, degradation product 11 + N-acetylglucosamine + sulfate | lysosome | 3.2.1.52 | HEXB or HEXDC or HEXA | -
HMR_7382 | 3 H2O + keratan sulfate I, degradation product 6 → keratan sulfate I, degradation product 8 + 2 N-acetylglucosamine + sulfate | lysosome | 3.2.1.52 | HEXB or HEXDC or HEXA | -
HMR_7455 | H2O + keratan sulfate II (core 2-linked) → keratan sulfate II (core 2-linked), degradation product 1 + N-acetylneuraminate | lysosome | 3.1.6.4, 3.2.1.18, 3.2.1.23, 3.4.16.5 | CTSA or GALNS or GLB1 or NEU1 | -
HMR_7456 | H2O + keratan sulfate II (core 2-linked), degradation product 1 → keratan sulfate II (core 2-linked), degradation product 2 + sulfate | lysosome | 3.1.6.4, 3.2.1.18, 3.2.1.23, 3.4.16.5 | CTSA or GALNS or GLB1 or NEU1 | -
HMR_7457 | 2 H2O + keratan sulfate II (core 2-linked), degradation product 2 → 2 galactose + keratan sulfate II (core 2-linked), degradation product 3 | lysosome | 3.1.6.4, 3.2.1.18, 3.2.1.23, 3.4.16.5 | CTSA or GALNS or GLB1 or NEU1 | -
HMR_7458 | H2O + keratan sulfate II (core 2-linked), degradation product 3 → keratan sulfate II (core 2-linked), degradation product 4 + sulfate | lysosome | 3.1.6.14 | GNS | -
HMR_7460 | H2O + keratan sulfate II (core 2-linked), degradation product 4 → keratan sulfate II (core 2-linked), degradation product 5 + N-acetylglucosamine | lysosome | 3.2.1.52 | HEXB or HEXDC or HEXA | -
HMR_7461 | H2O + keratan sulfate II (core 2-linked), degradation product 5 → galactose + keratan sulfate II (core 2-linked), degradation product 6 | lysosome | 3.1.6.4, 3.2.1.18, 3.2.1.23, 3.4.16.5 | CTSA or GALNS or GLB1 or NEU1 | -
HMR_7462 | 2 H2O + keratan sulfate II (core 2-linked), degradation product 6 → keratan sulfate II (core 2-linked), degradation product 8 + N-acetylglucosamine + sulfate | lysosome | 3.2.1.52 | HEXB or HEXDC or HEXA | -
HMR_7465 | H2O + keratan sulfate II (core 2-linked), degradation product 8 → galactose + keratan sulfate II (core 2-linked), degradation product 9 | lysosome | 3.1.6.4, 3.2.1.18, 3.2.1.23, 3.4.16.5 | CTSA or GALNS or GLB1 or NEU1 | -
HMR_7466 | H2O + keratan sulfate II (core 2-linked), degradation product 9 → F1alpha + N-acetylglucosamine | lysosome | 3.2.1.52 | HEXB or HEXDC or HEXA | -
HMR_7467 | F1alpha + H2O → core 6 + galactose | lysosome | 3.1.6.4, 3.2.1.18, 3.2.1.23, 3.4.16.5 | CTSA or GALNS or GLB1 or NEU1 | -
HMR_7468 | core 6 + H2O → N-acetylglucosamine + Tn-antigen | lysosome | - | - | -
HMR_7469: Alpha-N-Acetylgalactosaminidase | Tn-antigen + UDP → L-serine + UDP-N-acetyl-D-galactosamine | lysosome | 3.2.1.49 | NAGA | -
NAGA2ly: N-Acetylgalactosaminidase, Alpha- | H+ + Tn-antigen + UDP → UDP-N-acetyl-D-galactosamine + Protein-Linked Serine Or Threonine Residue (O-Glycosylation Site) | lysosome | 3.2.1.49 | NAGA | 2174888, 2551294
HMR_7463 | H2O + keratan sulfate II (core 2-linked), degradation product 6 → keratan sulfate II (core 2-linked), degradation product 7 + sulfate | lysosome | 3.1.6.14 | GNS | -
HMR_7464 | H2O + keratan sulfate II (core 2-linked), degradation product 7 → keratan sulfate II (core 2-linked), degradation product 8 + N-acetylglucosamine | lysosome | 3.2.1.52 | HEXB or HEXDC or HEXA | -
HMR_7459 | 2 H2O + keratan sulfate II (core 2-linked), degradation product 3 → keratan sulfate II (core 2-linked), degradation product 5 + N-acetylglucosamine + sulfate | lysosome | 3.2.1.52 | HEXB or HEXDC or HEXA | -
HMR_7484 | H2O + keratan sulfate II (core 4-linked) → keratan sulfate II (core 4-linked), degradation product 1 + N-acetylneuraminate | lysosome | 3.1.6.4, 3.2.1.18, 3.2.1.23, 3.4.16.5 | CTSA or GALNS or GLB1 or NEU1 | -
HMR_7485 | H2O + keratan sulfate II (core 4-linked), degradation product 1 → keratan sulfate II (core 4-linked), degradation product 2 + sulfate | lysosome | 3.1.6.4, 3.2.1.18, 3.2.1.23, 3.4.16.5 | CTSA or GALNS or GLB1 or NEU1 | -
HMR_7486 | 2 H2O + keratan sulfate II (core 4-linked), degradation product 2 → 2 galactose + keratan sulfate II (core 4-linked), degradation product 3 | lysosome | 3.1.6.4, 3.2.1.18, 3.2.1.23, 3.4.16.5 | CTSA or GALNS or GLB1 or NEU1 | -
HMR_7487 | H2O + keratan sulfate II (core 4-linked), degradation product 3 → keratan sulfate II (core 4-linked), degradation product 4 + sulfate | lysosome | 3.1.6.14 | GNS | -
HMR_7489 | 2 H2O + keratan sulfate II (core 4-linked), degradation product 4 → keratan sulfate II (core 2-linked), degradation product 5 + 2 N-acetylglucosamine | lysosome | 3.2.1.52 | HEXB or HEXDC or HEXA | -
HMR_7488 | 3 H2O + keratan sulfate II (core 4-linked), degradation product 3 → keratan sulfate II (core 2-linked), degradation product 5 + 2 N-acetylglucosamine + sulfate | lysosome | 3.2.1.52 | HEXB or HEXDC or HEXA | -